One subsystem of Lactobacillus mellis strain Hon2 (Tjmoutinho/Lactobacillus), a genome-scale metabolic model of Bombilactobacillus mellis: 3 reactions and 2 genes.
The model file names no subsystems; reactions are grouped by the subsystem or pathway that their identifiers have in BiGG, VMH, KEGG or MetaCyc, so a group may be only a fragment of its pathway.

1. trans-2-Methyl-5-isopropylhexa-2,5-dienal dehydrogenase, EC 1.2.1.-
   H2O + NAD + trans-2-Methyl-5-isopropylhexa-2,5-dienal <-> NADH + 2 H+ + trans-2-Methyl-5-isopropylhexa-2,5-dienoic acid  (cytosol)
   Genes: 1218508_._4_._peg_._1077

2. cis-2-Methyl-5-isopropylhexa-2,5-dienal dehydrogenase, EC 1.2.1.-
   H2O + NAD + cis-2-Methyl-5-isopropylhexa-2,5-dienal <-> NADH + 2 H+ + cis-2-Methyl-5-isopropylhexa-2,5-dienoic acid  (cytosol)
   Genes: 1218508_._4_._peg_._1077

3. rxn04238, EC 3.7.1.-
   H2O + 4-Isopropenyl-2-oxy-cyclohexanecarboxyl-CoA <-> H+ + 3-Isopropenylpimelyl-CoA  (cytosol)
   Genes: 1218508_._4_._peg_._1429

Subsystem: Limonene and pinene degradation